Lipopolysaccharide biosynthesis in Acinetobacter baumannii strain 405416.6
Subsystem of iCN718 strain model 405416.6, a genome-scale metabolic model of Acinetobacter baumannii strain 405416.6. It holds 13 reactions and 13 genes.

- D-Ribulose 5-phosphate <-> D-Arabinose 5-phosphate in the cytosol. Arabinose-5-phosphate isomerase (EC 5.3.1.13), encoded by ABAYE2492.
- D-Arabinose 5-phosphate + H2O + Phosphoenolpyruvate -> 3-Deoxy-D-manno-octulosonate 8-phosphate + Phosphate in the cytosol. 3-deoxy -D-manno-octulosonic -acid 8-phosphate synthase (EC 2.5.1.55), encoded by ABAYE1668.
- H2O + 3-Deoxy-D-manno-octulosonate 8-phosphate -> 3-Deoxy-D-manno-2-octulosonate + Phosphate in the cytosol. 3-deoxy-manno-octulosonate-8-phosphatase (EC 3.1.3.45), encoded by ABAYE2491.
- CTP C9H12N3O14P3 + 3-Deoxy-D-manno-2-octulosonate -> CMP-3-deoxy-D-manno-octulosonate + Diphosphate in the cytosol. 3-deoxy-manno-octulosonate cytidylyltransferase (EC 2.7.7.38), encoded by ABAYE2076.
- CMP-3-deoxy-D-manno-octulosonate + 2,3,2'3'-Tetrakis(beta-hydroxymyristoyl)-D-glucosaminyl-1,6-beta-D-glucosamine 1,4'-bisphosphate -> CMP C9H12N3O8P + H+ + KDO-lipid IV(A) in the cytosol. 3-deoxy-D-manno-octulosonic acid transferase (EC 2.4.99.12), encoded by ABAYE0175.
- CMP-3-deoxy-D-manno-octulosonate + KDO-lipid IV(A) -> CMP C9H12N3O8P + H+ + KDO(2)-lipid IV(A) in the cytosol. 3-deoxy-D-manno-octulosonic acid transferase (EC 2.4.99.13), encoded by ABAYE0175.
- Tetradecanoyl-ACP + UDP-N-acetyl-D-glucosamine -> Acyl carrier protein + UDP-3-O-(3-hydroxytetradecanoyl)-N-acetylglucosamine in the cytosol. UNGSA1, encoded by ABAYE1587.
- H2O + UDP-3-O-(3-hydroxytetradecanoyl)-N-acetylglucosamine -> Acetate + UDP-3-O-(3-hydroxytetradecanoyl)-D-glucosamine in the cytosol. UDP-3-O-acetylglucosamine deacetylase (EC 3.5.1.108), encoded by ABAYE0154.
- Tetradecanoyl-ACP + UDP-3-O-(3-hydroxytetradecanoyl)-D-glucosamine -> Acyl carrier protein + H+ + UDP-2,3-bis(3-hydroxytetradecanoyl)glucosamine in the cytosol. UNGSA2, encoded by ABAYE1585.
- 2,3-Bis(3-hydroxytetradecanoyl)-beta-D-glucosaminyl 1-phosphate + UDP-2,3-bis(3-hydroxytetradecanoyl)glucosamine -> H+ + Lipid A Disaccharide + UDP C9H11N2O12P2 in the cytosol. Lipid A disaccaride synthase (EC 2.4.1.182), encoded by ABAYE1983.
- ATP C10H12N5O13P3 + Lipid A Disaccharide -> ADP C10H12N5O10P2 + H+ + 2,3,2'3'-Tetrakis(beta-hydroxymyristoyl)-D-glucosaminyl-1,6-beta-D-glucosamine 1,4'-bisphosphate in the cytosol. Tetraacyldisaccharide 4'kinase (EC 2.7.1.130), encoded by ABAYE2077.
- H2O + UDP-2,3-bis(3-hydroxytetradecanoyl)glucosamine -> H+ + 2,3-Bis(3-hydroxytetradecanoyl)-beta-D-glucosaminyl 1-phosphate + UMP C9H11N2O9P in the cytosol. UDDH23, encoded by ABAYE1453.
- KDO2-(lauroyl)-lipid4 + Tetradecanoyl-ACP -> Acyl carrier protein + KDO(2)-lipid IV(A) in the cytosol. LAULKD, encoded by ABAYE0885 or ABAYE3343.